One subsystem of bin1_SPAdes_re-assembly_contigs.fa_assembly.RAST.mdl (vicru93/Community-scale-metabolic-modelling-in-AD), a genome-scale metabolic model of an organism or community that the file does not name: 4 reactions and 2 genes.
The model file names no subsystems; reactions are grouped by the subsystem or pathway that their identifiers have in BiGG, VMH, KEGG or MetaCyc, so a group may be only a fragment of its pathway.

1. H2Ot5
   H2O [extracellular space] ⇌ H2O [cytosol]
   Genes: bin1_SPAdes_re-assembly_contigs.fa_assembly.RAST.CDS.1764 and bin1_SPAdes_re-assembly_contigs.fa_assembly.RAST.CDS.1764_mRNA

2. Ammonia transport via diffusion
   NH3 [extracellular space] ⇌ NH3 [cytosol]

3. hydrogen transport via diffusion (extracellular to periplasm)
   H2 [cytosol] ⇌ H2 [extracellular space]

4. sulfite transport via diffusion (extracellular to periplasm)
   Sulfite [cytosol] ⇌ Sulfite [extracellular space]

Subsystem: Transport, Outer Membrane Porin